Pseudomonas_mandelii (AuReMe/HoloInteract): purine ribonucleosides degradation
Organism: Pseudomonas mandelii
5 reactions and 2 genes.

1. adenosine deaminase (ADENODEAMIN-RXN)
   adenosine + H2O + H+ => inosine + ammonium  (cytosol)
   Genes: K3369_RS04315

2. pyrimidine/purine nucleoside phosphorylase (INOPHOSPHOR-RXN)
   inosine + phosphate <=> hypoxanthine + α-D-ribose-1-phosphate  (cytosol)
   Genes: K3369_RS09905

3. pyrimidine/purine nucleoside phosphorylase (ADENPHOSPHOR-RXN)
   adenosine + phosphate <=> adenine + α-D-ribose-1-phosphate  (cytosol)
   Genes: K3369_RS09905

4. pyrimidine/purine nucleoside phosphorylase (RXN0-5199)
   guanosine + phosphate <=> guanine + α-D-ribose-1-phosphate  (cytosol)
   Genes: K3369_RS09905

5. pyrimidine/purine nucleoside phosphorylase (XANTHOSINEPHOSPHORY-RXN)
   xanthosine + phosphate <=> xanthine + α-D-ribose-1-phosphate  (cytosol)
   Genes: K3369_RS09905